Reactions with no subsystem in Berryella intestinalis (part 1 of 2)
Subsystem of 1531429.0 (lanl/friendlyNets), a genome-scale metabolic model of Berryella intestinalis. It holds 237 reactions and 157 genes.

1. FACOAL160(ISO) (rxn05250_c0), EC 6.2.1.3
   fa6 + ATP + CoA → AMP + fa6coa + PPi  (cytosol)
   Genes: AJC12566.1 or AJC12432.1

2. DNA replication (rxn13783_c0)
   → DNA replication  (cytosol)
   Genes: (AJC11683.1 and AJC11333.1 and (AJC11700.1 or AJC11345.1) and AJC11548.1 and AJC11814.1 and AJC11336.1 and AJC12388.1 and AJC11944.1 and AJC11813.1 and AJC11334.1 and AJC11841.1 and AJC11688.1) or AJC11927.1

3. biomass (bio1)
   0.00719528 Siroheme + 0.00309563 Stearoyllipoteichoic acid (n=24), linked, unsubstituted + 0.00309563 Stearoyllipoteichoic acid (n=24), linked, glucose substituted + 0.0251172 phosphatidylethanolamine dioctadecanoyl + 0.0251172 Stearoylcardiolipin (B. subtilis) + 0.00309563 Stearoyllipoteichoic acid (n=24), linked, N-acetyl-D-glucosamine + 0.00309563 tcam + 0.00719528 Ca2+ + 0.00309563 Stearoyllipoteichoic acid (n=24), linked, D-alanine substituted + 0.00719528 Cl- + 0.0116907 dGTP + 0.00719528 S-Adenosyl-L-methionine + 0.409331 Glycine + 0.176189 L-Phenylalanine + RNA transcription + Protein biosynthesis + 0.161028 L-Proline + 0.00719528 Calomide + 0.00719528 Mn2+ + 0.00719528 Tetrahydrofolate + 0.00719528 FAD + 0.0544956 L-Tryptophan + 0.0151845 TTP + 0.0424026 GTP + 0.00309563 glycerol teichoic acid (n=45), linked, unsubstituted + 0.11104 L-Tyrosine + 0.0251172 Phosphatidylglycerol dioctadecanoyl + 0.186842 L-Threonine + 0.267561 L-Alanine + 0.00719528 Sulfate + 0.0261242 CTP + 0.261005 L-Glutamine + 41.2914 ATP + 0.00719528 NADP + 0.056954 L-Cysteine + 0.00719528 Fe2+ + 0.00719528 BIOT + 0.193398 L-Arginine + 0.00719528 Heme + 0.00719528 Putrescine + 0.34746 L-Leucine + 0.00719528 UDP-N-acetylglucosamine + 0.00719528 CoA + 0.00719528 ACP + 0.00719528 Spermidine + 0.148326 L-Aspartate + 0.00719528 TPP + 0.00309563 glycerol teichoic acid (n=45), linked, D-ala substituted + 0.00719528 Mg + 0.00309563 Bactoprenyl diphosphate + 0.00719528 NAD + DNA replication + 0.261005 L-Glutamate + 0.00309563 Peptidoglycan polymer (n subunits) + 0.0151845 dATP + 0.00719528 FMN + 0.00719528 K+ + 0.216753 L-Serine + 0.00719528 GSH + 0.00719528 Zn2+ + 0.00719528 Menaquinone 8 + 0.307716 L-Valine + 0.148326 L-Asparagine + 41.257 H+ + 0.0819482 L-Histidine + 0.113498 L-Methionine + 0.0116907 dCTP + 0.00719528 Riboflavin + 0.270429 L-Isoleucine + 0.0282247 UTP + 0.00719528 5-Methyltetrahydrofolate + 0.00719528 fe3 + 0.323695 L-Lysine + 0.00719528 10-Formyltetrahydrofolate + 0.00309563 glycerol teichoic acid (n=45), linked, glucose substituted + 0.00719528 Ubiquinone-8 + 0.00719528 Co2+ + 0.00719528 Cu2+ + 0.00719528 Pyridoxal phosphate + 0.00719528 2-Demethylmenaquinone 8 → 0.00719528 Cobinamide + 0.00719528 apo-ACP + Biomass + 41.2498 Phosphate + 0.00719528 Dimethylbenzimidazole + 41.257 ADP + 0.0123825 Peptidoglycan polymer (n-1 subunits) + 45.354 H2O + 0.184897 PPi  (cytosol)

4. Teichoic acid (glucose substituted) export (rxn10195_c0), EC 3.6.3.40
   Prenol-45n teichoic acid-glucose substituted + Peptidoglycan polymer (n-1 subunits) ⇌ glycerol teichoic acid (n=45), linked, glucose substituted + H+ + Undecaprenylphosphate  (cytosol)
   Genes: AJC12295.1

5. Teichoic acid (unsubstituted) export (rxn10194_c0), EC 3.6.3.40
   Prenol-45n teichoic acid + Peptidoglycan polymer (n-1 subunits) ⇌ glycerol teichoic acid (n=45), linked, unsubstituted + H+ + Undecaprenylphosphate  (cytosol)
   Genes: AJC12295.1

6. Teichoic acid (D-alanine substituted) export (rxn10196_c0), EC 3.6.3.40
   Prenol-45n teichoic acid-alanine substituted + Peptidoglycan polymer (n-1 subunits) ⇌ glycerol teichoic acid (n=45), linked, D-ala substituted + H+ + Undecaprenylphosphate  (cytosol)
   Genes: AJC12295.1

7. Peptidoglycan subunit synthesis (rxn10199_c0)
   Undecaprenyl-diphospho-N-acetylmuramoyl--N-acetylglucosamine-L-ala-D-glu-meso-2-6-diaminopimeloyl-D-ala-D-ala + Peptidoglycan polymer (n-1 subunits) ⇌ Bactoprenyl diphosphate + Peptidoglycan polymer (n subunits)  (cytosol)
   Genes: AJC12626.1 or AJC12036.1

8. aminopeptidase (rxn12637_c0), EC 3.4.13.18
   gly-asp-L + H2O ⇌ Glycine + L-Aspartate  (cytosol)
   Genes: AJC12343.1 or AJC12633.1 or AJC12676.1

9. Gly-Phe aminopeptidase (rxn12846_c0), EC 3.4.11.2
   Gly-Phe + H2O ⇌ L-Phenylalanine + Glycine  (cytosol)
   Genes: AJC12343.1 or AJC12633.1 or AJC12676.1

10. aminopeptidase (rxn12641_c0), EC 3.4.13.18
   L-alanylglycine + H2O ⇌ L-Alanine + Glycine  (cytosol)
   Genes: AJC12343.1 or AJC12633.1 or AJC12676.1

11. Gly-Try aminopeptidase (rxn12847_c0), EC 3.4.11.2
   Gly-Tyr + H2O ⇌ L-Tyrosine + Glycine  (cytosol)
   Genes: AJC12343.1 or AJC12633.1 or AJC12676.1

12. aminopeptidase (rxn12646_c0), EC 3.4.13.18
   Gly-Gln + H2O ⇌ Glycine + L-Glutamine  (cytosol)
   Genes: AJC12343.1 or AJC12633.1 or AJC12676.1

13. Gly-Cys aminopeptidase (rxn12844_c0), EC 3.4.11.2
   Gly-Cys + H2O ⇌ Glycine + L-Cysteine  (cytosol)
   Genes: AJC12343.1 or AJC12633.1 or AJC12676.1

14. methionyl aminopeptidase (rxn12634_c0)
   gly-glu-L + H2O ⇌ L-Glutamate + Glycine  (cytosol)
   Genes: AJC12343.1 or AJC12633.1 or AJC12676.1

15. 10-Formyltetrahydrofolate:L-glutamate ligase (ADP-forming) (rxn01210_c0), EC 6.3.2.12, 6.3.2.17
   10-Formyltetrahydrofolate + ATP + L-Glutamate → 10-Formyl-THF-L-glutamate + ADP + Phosphate + H+  (cytosol)
   Genes: AJC12450.1 and AJC12450.1

16. methionyl aminopeptidase (rxn12640_c0)
   ala-L-glu-L + H2O ⇌ L-Glutamate + L-Alanine  (cytosol)
   Genes: AJC12343.1 or AJC12633.1 or AJC12676.1

17. methionyl aminopeptidase (rxn12644_c0)
   ala-L-Thr-L + H2O ⇌ L-Threonine + L-Alanine  (cytosol)
   Genes: AJC12343.1 or AJC12633.1 or AJC12676.1

18. aminopeptidase (rxn12639_c0), EC 3.4.13.18
   Ala-Gln + H2O ⇌ L-Alanine + L-Glutamine  (cytosol)
   Genes: AJC12343.1 or AJC12633.1 or AJC12676.1

19. aminopeptidase (rxn12633_c0), EC 3.4.13.18
   ala-L-asp-L + H2O ⇌ L-Alanine + L-Aspartate  (cytosol)
   Genes: AJC12343.1 or AJC12633.1 or AJC12676.1

20. aminopeptidase (rxn12642_c0), EC 3.4.13.18
   Ala-His + H2O ⇌ L-Histidine + L-Alanine  (cytosol)
   Genes: AJC12343.1 or AJC12633.1 or AJC12676.1

21. methionyl aminopeptidase (rxn12636_c0)
   met-L-ala-L + H2O + H+ ⇌ L-Alanine + L-Methionine  (cytosol)
   Genes: AJC12343.1 or AJC12633.1 or AJC12676.1

22. aminopeptidase (rxn12635_c0), EC 3.4.13.18
   Gly-Met + H2O ⇌ Glycine + L-Methionine  (cytosol)
   Genes: AJC12343.1 or AJC12633.1 or AJC12676.1

23. Gly-Leu aminopeptidase (rxn12845_c0), EC 3.4.11.2
   Gly-Leu + H2O ⇌ Glycine + L-Leucine  (cytosol)
   Genes: AJC12343.1 or AJC12633.1 or AJC12676.1

24. methionyl aminopeptidase (rxn12645_c0)
   gly-asn-L + H2O ⇌ Glycine + L-Asparagine  (cytosol)
   Genes: AJC12343.1 or AJC12633.1 or AJC12676.1

25. O-Succinyl-L-homoserine succinate-lyase (adding cysteine) (rxn01816_c0), EC 2.5.1.48
   Cystathionine + Succinate + H+ ⇌ L-Cysteine + O-Succinyl-L-homoserine  (cytosol)
   Genes: AJC12380.1

26. Lysophospholipase L1 (2-acylglycerophosphoethanolamine, n-C16:1) (periplasm) (rxn08807_c0), EC 3.1.1.5
   1-Acyl-sn-glycero-3-phosphoethanolamine hexadec-9-enoyl + H2O ⇌ Glycerophosphoethanolamine + hexadecenoate + H+  (cytosol)
   Genes: AJC11512.1

27. Lysophospholipase L2 (2-acylglycerophosphoethanolamine, n-C12:0) (rxn08838_c0), EC 3.1.1.5
   2-Acyl-sn-glycero-3-phosphoethanolamine dodecanoyl + H2O ⇌ H+ + Glycerophosphoethanolamine + ddca  (cytosol)
   Genes: AJC11512.1

28. Lysophospholipase L1 (2-acylglycerophosphoethanolamine, n-C18:1) (periplasm) (rxn08809_c0), EC 3.1.1.5
   L-2-Lysophosphatidylethanolamine + H2O ⇌ H+ + Glycerophosphoethanolamine + octadecenoate  (cytosol)
   Genes: AJC11512.1

29. Lysophospholipase L2 (2-acylglycerophosphoethanolamine, n-C16:0) (rxn08841_c0), EC 3.1.1.5
   2-Acyl-sn-glycero-3-phosphoethanolamine (n-C16:0) + H2O ⇌ Palmitate + H+ + Glycerophosphoethanolamine  (cytosol)
   Genes: AJC11512.1

30. Lysophospholipase L1 (2-acylglycerophosphotidate, n-C16:0) (periplasm) (rxn08799_c0), EC 3.1.1.5
   1-hexadecanoyl-sn-glycerol 3-phosphate + H2O ⇌ 2 H+ + Glycerol-3-phosphate + Palmitate  (cytosol)
   Genes: AJC11512.1

31. isopentadecanoyl-CDPdiacylglycerol:sn-glycerol-3-phosphate 3-phosphatidyltransferase (rxn10262_c0), EC 2.7.8.5
   Glycerol-3-phosphate + CDP-1,2-diisopentadecanoylglycerol ⇌ Diisopentadecanoylphosphatidylglycerophosphate + CMP  (cytosol)
   Genes: AJC11969.1

32. isopentadecanoyl-Phosphatidylglycerophosphate phosphohydrolase (rxn10268_c0), EC 3.1.3.27
   H2O + Diisopentadecanoylphosphatidylglycerophosphate → Diisopentadecanoylphosphatidylglycerol + Phosphate + H+  (cytosol)
   Genes: AJC11677.1

33. Lysophospholipase L2 (2-acylglycerophosphotidate, n-C12:0) (rxn08817_c0), EC 3.1.1.5
   2-dodecanoyl-sn-glycerol 3-phosphate + H2O ⇌ ddca + 2 H+ + Glycerol-3-phosphate  (cytosol)
   Genes: AJC11512.1

34. Lysophospholipase L1 (2-acylglycerophosphotidate, n-C12:0) (periplasm) (rxn08796_c0), EC 3.1.1.5
   1-dodecanoyl-sn-glycerol 3-phosphate + H2O ⇌ H+ + Glycerol-3-phosphate + ddca  (cytosol)
   Genes: AJC11512.1

35. Lysophospholipase L2 (2-acylglycerophosphotidate, n-C18:1) (rxn08823_c0), EC 3.1.1.5
   2-octadec-11-enoyl-sn-glycerol 3-phosphate + H2O ⇌ octadecenoate + 2 H+ + Glycerol-3-phosphate  (cytosol)
   Genes: AJC11512.1

36. Lysophospholipase L1 (2-acylglycerophosphotidate, n-C18:1) (periplasm) (rxn08802_c0), EC 3.1.1.5
   1-octadec-11-enoyl-sn-glycerol 3-phosphate + H2O ⇌ 2 H+ + Glycerol-3-phosphate + octadecenoate  (cytosol)
   Genes: AJC11512.1

37. anteisopentadecanoyl-CDPdiacylglycerol:sn-glycerol-3-phosphate 3-phosphatidyltransferase (rxn10263_c0), EC 2.7.8.5
   CDP-1,2-dianteisopentadecanoylglycerol + Glycerol-3-phosphate ⇌ Dianteisopentadecanoylphosphatidylglycerophosphate + CMP  (cytosol)
   Genes: AJC11969.1

38. anteisopentadecanoyl-Phosphatidylglycerophosphate phosphohydrolase (rxn10269_c0), EC 3.1.3.27
   H2O + Dianteisopentadecanoylphosphatidylglycerophosphate → Dianteisopentadecanoylphosphatidylglycerol + Phosphate + H+  (cytosol)
   Genes: AJC11677.1

39. Phosphatidylglycerol synthase (n-C16:0) (rxn09111_c0), EC 2.7.8.5
   CDP-1,2-dihexadecanoylglycerol + Glycerol-3-phosphate ⇌ Phosphatidylglycerophosphate dihexadecanoyl + CMP  (cytosol)
   Genes: AJC11969.1

40. phosphatidylglycerol phosphate phosphatase (n-C16:0) (rxn09104_c0), EC 3.1.3.27
   H2O + Phosphatidylglycerophosphate dihexadecanoyl → Phosphatidylglycerol dihexadecanoyl + Phosphate + H+  (cytosol)
   Genes: AJC11677.1

41. Phosphatidylglycerol synthase (n-C18:1) (rxn09114_c0), EC 2.7.8.5
   CDP-1,2-dioctadec-11-enoylglycerol + Glycerol-3-phosphate ⇌ Phosphatidylglycerophosphate dioctadec-11-enoyl + CMP  (cytosol)
   Genes: AJC11969.1

42. phosphatidylglycerol phosphate phosphatase (n-C18:1) (rxn09107_c0), EC 3.1.3.27
   H2O + Phosphatidylglycerophosphate dioctadec-11-enoyl → Phosphatidylglycerol dioctadec-11-enoyl + Phosphate + H+  (cytosol)
   Genes: AJC11677.1

43. Lysophospholipase L2 (2-acylglycerophosphotidate, n-C18:0) (rxn08822_c0), EC 3.1.1.5
   2-octadecanoyl-sn-glycerol 3-phosphate + H2O ⇌ ocdca + 2 H+ + Glycerol-3-phosphate  (cytosol)
   Genes: AJC11512.1

44. Lysophospholipase L1 (2-acylglycerophosphotidate, n-C18:0) (periplasm) (rxn08801_c0), EC 3.1.1.5
   1-octadecanoyl-sn-glycerol 3-phosphate + H2O ⇌ H+ + Glycerol-3-phosphate + ocdca  (cytosol)
   Genes: AJC11512.1

45. isohexadecanoyl-CDPdiacylglycerol:sn-glycerol-3-phosphate 3-phosphatidyltransferase (rxn10264_c0), EC 2.7.8.5
   Glycerol-3-phosphate + CDP-1,2-diisohexadecanoylglycerol ⇌ CMP + Diisohexadecanoylphosphatidylglycerophosphate  (cytosol)
   Genes: AJC11969.1

46. isohexadecanoyl-Phosphatidylglycerophosphate phosphohydrolase (rxn10270_c0), EC 3.1.3.27
   H2O + Diisohexadecanoylphosphatidylglycerophosphate → Phosphate + Diisohexadecanoylphosphatidylglycerol + H+  (cytosol)
   Genes: AJC11677.1

47. Lysophospholipase L2 (2-acylglycerophosphotidate, n-C16:1) (rxn08821_c0), EC 3.1.1.5
   2-hexadec-9-enoyl-sn-glycerol 3-phosphate + H2O ⇌ 2 H+ + Glycerol-3-phosphate + hexadecenoate  (cytosol)
   Genes: AJC11512.1

48. glycerol-3-phosphate acyltransferase (C12:0) (rxn08546_c0), EC 2.3.1.15
   Glycerol-3-phosphate + Dodecanoyl-ACP → ACP + 1-dodecanoyl-sn-glycerol 3-phosphate  (cytosol)
   Genes: AJC12170.1

49. acyl-[acyl-carrier-protein] synthetase  (n-C16:1) (rxn08017_c0), EC 6.2.1.20
   ATP + ACP + hexadecenoate → Hexadecenoyl-ACP + PPi + AMP + 2 H+  (cytosol)
   Genes: AJC12170.1

50. laurate-[acyl-carrier-protein] ligase (rxn08020_c0), EC 6.2.1.20
   ATP + ddca + ACP → PPi + AMP + H+ + Dodecanoyl-ACP  (cytosol)
   Genes: AJC12170.1

51. acyl-[acyl-carrier-protein] synthetase  (n-C14:1) (rxn08015_c0), EC 6.2.1.20
   ATP + ACP + tetradecenoate → PPi + AMP + 2 H+ + Tetradecenoyl-ACP  (cytosol)
   Genes: AJC12170.1

52. glycerol-3-phosphate acyltransferase (C14:1) (rxn08548_c0), EC 2.3.1.15
   Tetradecenoyl-ACP + 2 H+ + Glycerol-3-phosphate → ACP + 1-tetradec-7-enoyl-sn-glycerol 3-phosphate  (cytosol)
   Genes: AJC12170.1

53. Lysophospholipase L1 (2-acylglycerophosphotidate, n-C14:1) (periplasm) (rxn08798_c0), EC 3.1.1.5
   1-tetradec-7-enoyl-sn-glycerol 3-phosphate + H2O → tetradecenoate + 2 H+ + Glycerol-3-phosphate  (cytosol)
   Genes: AJC11512.1

54. Phosphatidylglycerol synthase (n-C18:0) (rxn09113_c0), EC 2.7.8.5
   Glycerol-3-phosphate + CDP-1,2-dioctadecanoylglycerol ⇌ CMP + Phosphatidylglycerophosphate dioctadecanoyl  (cytosol)
   Genes: AJC11969.1

55. phosphatidylglycerol phosphate phosphatase (n-C18:0) (rxn09106_c0), EC 3.1.3.27
   Phosphatidylglycerophosphate dioctadecanoyl + H2O → Phosphatidylglycerol dioctadecanoyl + Phosphate + H+  (cytosol)
   Genes: AJC11677.1

56. stearoyl-cardiolipin synthase (rxn10336_c0)
   2 Phosphatidylglycerol dioctadecanoyl → Glycerol + Stearoylcardiolipin (B. subtilis)  (cytosol)

57. Lysophospholipase L2 (2-acylglycerophosphotidate, n-C16:0) (rxn08820_c0), EC 3.1.1.5
   2-hexadecanoyl-sn-glycerol 3-phosphate + H2O ⇌ 2 H+ + Glycerol-3-phosphate + Palmitate  (cytosol)
   Genes: AJC11512.1

58. Phosphatidylglycerol synthase (n-C14:1) (rxn09110_c0), EC 2.7.8.5
   Glycerol-3-phosphate + CDP-1,2-ditetradec-7-enoylglycerol ⇌ CMP + Phosphatidylglycerophosphate ditetradec-7-enoyl  (cytosol)
   Genes: AJC11969.1

59. phosphatidylglycerol phosphate phosphatase (n-C14:1) (rxn09103_c0), EC 3.1.3.27
   Phosphatidylglycerophosphate ditetradec-7-enoyl + H2O → Phosphatidylglycerol ditetradec-7-enoyl + Phosphate + H+  (cytosol)
   Genes: AJC11677.1

60. Lysophospholipase L2 (2-acylglycerophosphotidate, n-C14:0) (rxn08818_c0), EC 3.1.1.5
   2-tetradecanoyl-sn-glycerol 3-phosphate + H2O ⇌ 2 H+ + Glycerol-3-phosphate + Myristic acid  (cytosol)
   Genes: AJC11512.1

61. Glycerophosphodiester phosphodiesterase (Glycerophosphoserine) (rxn08668_c0), EC 3.1.4.46
   Glycerophosphoserine + H2O ⇌ L-Serine + H+ + Glycerol-3-phosphate  (cytosol)
   Genes: AJC12120.1

62. Phosphatidylserine syntase (n-C18:0) (rxn09210_c0), EC 2.7.8.8
   L-Serine + CDP-1,2-dioctadecanoylglycerol → CMP + 2 H+ + phosphatidylserine dioctadecanoyl  (cytosol)

63. Phosphatidylserine decarboxylase (n-C18:0) (rxn09202_c0), EC 4.1.1.65
   phosphatidylserine dioctadecanoyl + 2 H+ → CO2 + phosphatidylethanolamine dioctadecanoyl  (cytosol)

64. anteisoheptadecanoyl-CDPdiacylglycerol:sn-glycerol-3-phosphate 3-phosphatidyltransferase (rxn10260_c0), EC 2.7.8.5
   Glycerol-3-phosphate + CDP-1,2-dianteisoheptadecanoylglycerol ⇌ CMP + Dianteisoheptadecanoylphosphatidylglycerophosphate  (cytosol)
   Genes: AJC11969.1

65. anteisoheptadecanoyl-Phosphatidylglycerophosphate phosphohydrolase (rxn10266_c0), EC 3.1.3.27
   Dianteisoheptadecanoylphosphatidylglycerophosphate + H2O → Dianteisoheptadecanoylphosphatidylglycerol + Phosphate + H+  (cytosol)
   Genes: AJC11677.1

66. Phosphatidylglycerol synthase (n-C14:0) (rxn09109_c0), EC 2.7.8.5
   CDP-1,2-ditetradecanoylglycerol + Glycerol-3-phosphate ⇌ CMP + Phosphatidylglycerophosphate ditetradecanoyl  (cytosol)
   Genes: AJC11969.1

67. phosphatidylglycerol phosphate phosphatase (n-C14:0) (rxn09102_c0), EC 3.1.3.27
   Phosphatidylglycerophosphate ditetradecanoyl + H2O → Phosphatidylglycerol ditetradecanoyl + Phosphate + H+  (cytosol)
   Genes: AJC11677.1

68. isoheptadecanoyl-CDPdiacylglycerol:sn-glycerol-3-phosphate 3-phosphatidyltransferase (rxn10259_c0), EC 2.7.8.5
   CDP-1,2-diisoheptadecanoylglycerol + Glycerol-3-phosphate ⇌ CMP + Diisoheptadecanoylphosphatidylglycerophosphate  (cytosol)
   Genes: AJC11969.1

69. isoheptadecanoyl-Phosphatidylglycerophosphate phosphohydrolase (rxn10265_c0), EC 3.1.3.27
   Diisoheptadecanoylphosphatidylglycerophosphate + H2O → Diisoheptadecanoylphosphatidylglycerol + Phosphate + H+  (cytosol)
   Genes: AJC11677.1

70. glycerol-3-phosphate acyltransferase (C16:0) (rxn08549_c0), EC 2.3.1.15
   Palmitoyl-ACP + 2 H+ + Glycerol-3-phosphate → ACP + 1-hexadecanoyl-sn-glycerol 3-phosphate  (cytosol)
   Genes: AJC12170.1

71. Lysophospholipase L1 (2-acylglycerophosphotidate, n-C16:1) (periplasm) (rxn08800_c0), EC 3.1.1.5
   1-hexadec-9-enoyl-sn-glycerol 3-phosphate + H2O ⇌ 2 H+ + Glycerol-3-phosphate + hexadecenoate  (cytosol)
   Genes: AJC11512.1

72. isotetradecanoyl-CDPdiacylglycerol:sn-glycerol-3-phosphate 3-phosphatidyltransferase (rxn10261_c0), EC 2.7.8.5
   Glycerol-3-phosphate + CDP-1,2-diisotetradecanoylglycerol ⇌ CMP + Diisotetradecanoylphosphatidylglycerophosphate  (cytosol)
   Genes: AJC11969.1

73. isotetradecanoyl-Phosphatidylglycerophosphate phosphohydrolase (rxn10267_c0), EC 3.1.3.27
   Diisotetradecanoylphosphatidylglycerophosphate + H2O → Diisotetradecanoylphosphatidylglycerol + Phosphate + H+  (cytosol)
   Genes: AJC11677.1

74. Lysophospholipase L1 (2-acylglycerophosphotidate, n-C14:0) (periplasm) (rxn08797_c0), EC 3.1.1.5
   1-tetradecanoyl-sn-glycerol 3-phosphate + H2O ⇌ H+ + Glycerol-3-phosphate + Myristic acid  (cytosol)
   Genes: AJC11512.1

75. Phosphatidylglycerol synthase (n-C12:0) (rxn09108_c0), EC 2.7.8.5
   Glycerol-3-phosphate + CDP-1,2-didodecanoylglycerol ⇌ CMP + Phosphatidylglycerophosphate didodecanoyl  (cytosol)
   Genes: AJC11969.1

76. phosphatidylglycerol phosphate phosphatase (n-C14:0) (rxn09101_c0), EC 3.1.3.27
   Phosphatidylglycerophosphate didodecanoyl + H2O → Phosphatidylglycerol didodecanoyl + Phosphate + H+  (cytosol)
   Genes: AJC11677.1

77. Phosphatidylglycerol synthase (n-C16:1) (rxn09112_c0), EC 2.7.8.5
   Glycerol-3-phosphate + CDP-1,2-dihexadec-9-enoylglycerol ⇌ CMP + Phosphatidylglycerophosphate dihexadec-9-enoyl  (cytosol)
   Genes: AJC11969.1

78. phosphatidylglycerol phosphate phosphatase (n-C16:1) (rxn09105_c0), EC 3.1.3.27
   Phosphatidylglycerophosphate dihexadec-9-enoyl + H2O → Phosphatidylglycerol dihexadec-9-enoyl + Phosphate + H+  (cytosol)
   Genes: AJC11677.1

79. Lysophospholipase L2 (2-acylglycerophosphoethanolamine, n-C14:0) (rxn08839_c0), EC 3.1.1.5
   2-Acyl-sn-glycero-3-phosphoethanolamine tetradecanoyl + H2O ⇌ Myristic acid + H+ + Glycerophosphoethanolamine  (cytosol)
   Genes: AJC11512.1

80. Lysophospholipase L2 (2-acylglycerophosphoethanolamine, n-C18:1) (rxn08844_c0), EC 3.1.1.5
   2-Acyl-sn-glycero-3-phosphoethanolamine octadec-11-enoyl + H2O ⇌ H+ + Glycerophosphoethanolamine + octadecenoate  (cytosol)
   Genes: AJC11512.1

81. Lysophospholipase L2 (2-acylglycerophosphoethanolamine, n-C18:0) (rxn08843_c0), EC 3.1.1.5
   2-Acyl-sn-glycero-3-phosphoethanolamine (n-C18:0) + H2O ⇌ H+ + Glycerophosphoethanolamine + ocdca  (cytosol)
   Genes: AJC11512.1

82. Lysophospholipase L1 (2-acylglycerophosphoethanolamine, n-C14:0) (periplasm) (rxn08804_c0), EC 3.1.1.5
   1-Acyl-sn-glycero-3-phosphoethanolamine tetradecanoyl + H2O ⇌ H+ + Glycerophosphoethanolamine + Myristic acid  (cytosol)
   Genes: AJC11512.1

83. Lysophospholipase L1 (2-acylglycerophosphoethanolamine, n-C12:0) (periplasm) (rxn08803_c0), EC 3.1.1.5
   1-Acyl-sn-glycero-3-phosphoethanolamine dodecanoyl + H2O ⇌ H+ + Glycerophosphoethanolamine + ddca  (cytosol)
   Genes: AJC11512.1

84. Lysophospholipase L1 (2-acylglycerophosphoethanolamine, n-C16:0) (periplasm) (rxn08806_c0), EC 3.1.1.5
   1-Acyl-sn-glycero-3-phosphoethanolamine hexadecanoyl + H2O ⇌ H+ + Palmitate + Glycerophosphoethanolamine  (cytosol)
   Genes: AJC11512.1

85. Lysophospholipase L1 (2-acylglycerophosphoglycerol, n-C16:0) (periplasm) (rxn08813_c0), EC 3.1.1.5
   1-Acyl-sn-glycero-3-phosphoglycerol hexadecanoyl + H2O ⇌ H+ + Palmitate + Glycerophosphoglycerol  (cytosol)
   Genes: AJC11512.1

86. Lysophospholipase L2 (2-acylglycerophosphoglycerol, n-C16:0) (rxn08848_c0), EC 3.1.1.5
   2-Acyl-sn-glycero-3-phosphoglycerol hexadecanoyl + H2O ⇌ H+ + Palmitate + Glycerophosphoglycerol  (cytosol)
   Genes: AJC11512.1

87. Glycerophosphodiester phosphodiesterase (Glycerophosphoglycerol) (rxn08669_c0), EC 3.1.4.46
   Glycerophosphoglycerol + H2O → Glycerol + H+ + Glycerol-3-phosphate  (cytosol)
   Genes: AJC12120.1

88. Lysophospholipase L1 (2-acylglycerophosphoglycerol, n-C16:1) (periplasm) (rxn08814_c0), EC 3.1.1.5
   1-Acyl-sn-glycero-3-phosphoglycerol hexadec-9-enoyl + H2O ⇌ H+ + Glycerophosphoglycerol + hexadecenoate  (cytosol)
   Genes: AJC11512.1

89. Lysophospholipase L2 (2-acylglycerophosphoglycerol, n-C12:0) (rxn08845_c0), EC 3.1.1.5
   2-Acyl-sn-glycero-3-phosphoglycerol dodecanoyl + H2O ⇌ H+ + ddca + Glycerophosphoglycerol  (cytosol)
   Genes: AJC11512.1

90. Lysophospholipase L1 (2-acylglycerophosphoglycerol, n-C12:0) (periplasm) (rxn08810_c0), EC 3.1.1.5
   1-Acyl-sn-glycero-3-phosphoglycerol dodecanoyl + H2O ⇌ H+ + ddca + Glycerophosphoglycerol  (cytosol)
   Genes: AJC11512.1

91. Lysophospholipase L1 (2-acylglycerophosphoglycerol, n-C18:0) (periplasm) (rxn08815_c0), EC 3.1.1.5
   1-Acyl-sn-glycero-3-phosphoglycerol octadecanoyl + H2O ⇌ H+ + ocdca + Glycerophosphoglycerol  (cytosol)
   Genes: AJC11512.1

92. Lysophospholipase L2 (2-acylglycerophosphoglycerol, n-C18:0) (rxn08850_c0), EC 3.1.1.5
   2-Acyl-sn-glycero-3-phosphoglycerol octadecanoyl + H2O ⇌ H+ + ocdca + Glycerophosphoglycerol  (cytosol)
   Genes: AJC11512.1

93. Lysophospholipase L1 (2-acylglycerophosphoglycerol, n-C14:1) (periplasm) (rxn08812_c0), EC 3.1.1.5
   1-Acyl-sn-glycero-3-phosphoglycerol tetradec-7-enoyl + H2O ⇌ H+ + Glycerophosphoglycerol + tetradecenoate  (cytosol)
   Genes: AJC11512.1

94. Lysophospholipase L2 (2-acylglycerophosphoglycerol, n-C14:0) (rxn08846_c0), EC 3.1.1.5
   2-Acyl-sn-glycero-3-phosphoglycerol tetradecanoyl + H2O ⇌ H+ + Glycerophosphoglycerol + Myristic acid  (cytosol)
   Genes: AJC11512.1

95. Lysophospholipase L2 (2-acylglycerophosphoglycerol, n-C18:1) (rxn08851_c0), EC 3.1.1.5
   2-Acyl-sn-glycero-3-phosphoglycerol octadec-11-enoyl + H2O ⇌ H+ + Glycerophosphoglycerol + octadecenoate  (cytosol)
   Genes: AJC11512.1

96. Lysophospholipase L1 (2-acylglycerophosphoglycerol, n-C14:0) (periplasm) (rxn08811_c0), EC 3.1.1.5
   1-Acyl-sn-glycero-3-phosphoglycerol tetradecanoyl + H2O ⇌ H+ + Glycerophosphoglycerol + Myristic acid  (cytosol)
   Genes: AJC11512.1

97. Lysophospholipase L1 (2-acylglycerophosphoglycerol, n-C18:1) (periplasm) (rxn08816_c0), EC 3.1.1.5
   1-Acyl-sn-glycero-3-phosphoglycerol octadec-11-enoyl + H2O ⇌ H+ + Glycerophosphoglycerol + octadecenoate  (cytosol)
   Genes: AJC11512.1

98. Lysophospholipase L2 (2-acylglycerophosphoglycerol, n-C16:1) (rxn08849_c0), EC 3.1.1.5
   2-Acyl-sn-glycero-3-phosphoglycerol hexadec-9-enoyl + H2O ⇌ H+ + Glycerophosphoglycerol + hexadecenoate  (cytosol)
   Genes: AJC11512.1

99. fatty-acid--CoA ligase (hexadecenoate), peroxisomal (rxn09450_c0)
   ATP + CoA + hexadecenoate → Hexadecenoyl-CoA + PPi + AMP  (cytosol)
   Genes: AJC12566.1 or AJC12432.1

100. Lysophospholipase L2 (2-acylglycerophosphoethanolamine, n-C16:1) (rxn08842_c0), EC 3.1.1.5
   2-Acyl-sn-glycero-3-phosphoethanolamine hexadec-9-enoyl + H2O ⇌ H+ + Glycerophosphoethanolamine + hexadecenoate  (cytosol)
   Genes: AJC11512.1

101. Lysophospholipase L1 (2-acylglycerophosphoethanolamine, n-C14:1) (periplasm) (rxn08805_c0), EC 3.1.1.5
   1-Acyl-sn-glycero-3-phosphoethanolamine tetradec-7-enoyl + H2O ⇌ H+ + Glycerophosphoethanolamine + tetradecenoate  (cytosol)
   Genes: AJC11512.1

102. fatty-acid--CoA ligase (octadecenoate) (rxn09448_c0)
   ATP + CoA + octadecenoate → Octadecenoyl-CoA + PPi + AMP  (cytosol)
   Genes: AJC12566.1 or AJC12432.1

103. Methyltransferase (rxn11944_c0), EC 2.1.1.-
   S-Adenosyl-L-methionine + Tetrahydropteroyltri-L-glutamate → S-Adenosyl-homocysteine + 5-Methyltetrahydropteroyltri-L-glutamate + H+  (cytosol)
   Genes: AJC12696.1

104. Cobalt-precorrin-2 C(20)-methyltransferase (rxn04046_c0), EC 2.1.1.151
   S-Adenosyl-L-methionine + 2 H+ + Cobalt-precorrin 2 ⇌ S-Adenosyl-homocysteine + Cobalt-precorrin 3  (cytosol)
   Genes: AJC12179.1

105. diacylglycerol kinase (n-C14:1) (rxn08296_c0), EC 2.7.1.107
   1,2-Diacyl-sn-glycerol ditetradec-7-enoyl + ATP → 1,2-ditetradec-7-enoyl-sn-glycerol 3-phosphate + ADP  (cytosol)
   Genes: AJC11954.1

106. CDP-diacylglycerol synthetase (n-C14:1) (rxn08308_c0), EC 2.7.7.41
   CTP + 1,2-ditetradec-7-enoyl-sn-glycerol 3-phosphate → CDP-1,2-ditetradec-7-enoylglycerol + PPi + H+  (cytosol)
   Genes: AJC11740.1

107. anteisoheptadecanoyl-Diacylglycerol kinase (rxn10254_c0), EC 2.7.1.107
   1,2-Dianteisoheptadecanoyl-sn-glycerol + ATP ⇌ 1,2-dianteisoheptadecanoyl-sn-glycerol 3-phosphate + ADP  (cytosol)
   Genes: AJC11954.1

108. anteisoheptadecanoyl-phosphatidate cytidylyltransferase (rxn10221_c0), EC 2.7.7.41
   CTP + 1,2-dianteisoheptadecanoyl-sn-glycerol 3-phosphate → CDP-1,2-dianteisoheptadecanoylglycerol + PPi + H+  (cytosol)
   Genes: AJC11740.1

109. O3-acetyl-L-serine:thiosulfate 2-amino-2-carboxyethyltransferase (reducing, L-cysteine-forming) (rxn05733_c0), EC 2.5.1.47, 2.5.1.49
   H2S2O3 + O-Acetyl-L-serine + trdrd → Acetate + Sulfite + H+ + L-Cysteine + trdox  (cytosol)
   Genes: AJC11858.1

110. 13-methyl-3-oxo-tetra-decanoyl-ACP:NADP+ oxidoreductase (rxn05401_c0), EC 1.1.1.0
   13-methyl-3-oxo-tetra-decanoyl-ACP + NADPH + H+ ⇌ 13-methyl-3-hydroxy-tetra-decanoyl-ACP + NADP  (cytosol)
   Genes: AJC12427.1

111. 13-methyl-3-hydroxy-tetra-decanoyl-ACP hydro-lyase (rxn05402_c0), EC 4.2.1.0
   13-methyl-3-hydroxy-tetra-decanoyl-ACP ⇌ 13-methyl-trans-tetra-dec-2-enoyl-ACP + H2O  (cytosol)
   Genes: AJC12165.1